One subsystem of 490.6 (emmamglass/PATHGENN), a genome-scale metabolic model of Neisseria sicca: 3 reactions and 5 genes.
The model file names no subsystems; reactions are grouped by the subsystem or pathway that their identifiers have in BiGG, VMH, KEGG or MetaCyc, so a group may be only a fragment of its pathway.
The model names genes by KEGG entries, such as nsi:A6J88_05125. These are probably homologs, not this organism's own genes.

reaction | equation | compartment | EC | gene rule | PMID
Acetate Kinase (Ec:2.7.2.1) | ATP + Acetate ⇌ Acetylphosphate + ADP | cytosol | 2.7.2.1, 2.7.2.15 | nsi:A6J88_05125 or nsi:A6J88_07135 or achr:C2U31_11105 | -
Acetyl-Coa:Phosphate Acetyltransferase | Phosphate + Acetyl-CoA ⇌ CoA + Acetylphosphate | cytosol | 2.3.1.8 | nsi:A6J88_13340 | -
(5-L-Glutamyl)-Peptide:Taurine 5-Glutamyltransferase | Taurine + (5-L-Glutamyl)-peptide ⇌ 5-Glutamyl-taurine + Peptide | cytosol | 2.3.2.2 | nsi:A6J88_03200 | -

Subsystem: Taurine and hypotaurine metabolism